One subsystem of EMBL GEMs Providencia sneebia DSM 19967, a genome-scale metabolic model of Providencia sneebia DSM 19967: 63 reactions and 23 genes.
The model file names no subsystems; reactions are grouped by the subsystem or pathway that their identifiers have in BiGG, VMH, KEGG or MetaCyc, so a group may be only a fragment of its pathway.

reaction | equation | compartment | EC | gene rule | PMID
Acyl-CoA dehydrogenase (butanoyl-CoA) | Butanoyl-CoA + Flavin adenine dinucleotide oxidized <=> Crotonoyl-CoA + Flavin adenine dinucleotide reduced | cytosol | 1.3.99.3 | WP_008914951.1 | -
3-hydroxyacyl-CoA dehydratase (3-hydroxybutanoyl-CoA) | (S)-3-Hydroxybutanoyl-CoA <=> Crotonoyl-CoA + H2O | cytosol | 4.2.1.55 | WP_008916130.1 or WP_008916868.1 | -
Acyl-CoA dehydrogenase (hexanoyl-CoA) | Flavin adenine dinucleotide oxidized + Hexanoyl-CoA (n-C6:0CoA) <=> Flavin adenine dinucleotide reduced + Trans-Hex-2-enoyl-CoA | cytosol | 1.3.99.3 | WP_008914951.1 | -
3-hydroxyacyl-CoA dehydratase (3-hydroxyhexanoyl-CoA) | (S)-3-Hydroxyhexanoyl-CoA <=> H2O + Trans-Hex-2-enoyl-CoA | cytosol | 4.2.1.74 | WP_008916130.1 or WP_008916868.1 | -
Acyl-CoA dehydrogenase (octanoyl-CoA) | Flavin adenine dinucleotide oxidized + Octanoyl-CoA (n-C8:0CoA) <=> Flavin adenine dinucleotide reduced + Trans-Oct-2-enoyl-CoA | cytosol | 1.3.99.3 | WP_008914951.1 | -
3-hydroxyacyl-CoA dehydratase (3-hydroxyoctanoyl-CoA) | (S)-3-Hydroxyoctanoyl-CoA <=> H2O + Trans-Oct-2-enoyl-CoA | cytosol | 4.2.1.74 | WP_008916130.1 or WP_008916868.1 | -
Acyl-CoA dehydrogenase (dodecanoyl-CoA) | Dodecanoyl-CoA (n-C12:0CoA) + Flavin adenine dinucleotide oxidized => Trans-Dodec-2-enoyl-CoA + Flavin adenine dinucleotide reduced | cytosol | 1.3.99.3 | WP_008914951.1 | -
3-hydroxyacyl-CoA dehydratase (3-hydroxydodecanoyl-CoA) | (S)-3-Hydroxydodecanoyl-CoA <=> Trans-Dodec-2-enoyl-CoA + H2O | cytosol | 4.2.1.74 | WP_008916130.1 or WP_008916868.1 | -
Acyl-CoA dehydrogenase (tetradecanoyl-CoA) | Flavin adenine dinucleotide oxidized + Tetradecanoyl-CoA (n-C14:0CoA) <=> Flavin adenine dinucleotide reduced + Trans-Tetradec-2-enoyl-CoA | cytosol | 1.3.99.3 | WP_008914951.1 | -
3-cis-2-trans-enoyl-CoA isomerase | Tetradecenoyl-CoA (n-C14:1CoA) <=> Trans-Tetradec-2-enoyl-CoA | cytosol | 5.3.3.8 | WP_008916868.1 | -
3-hydroxyacyl-CoA dehydratase (3-hydroxytetradecanoyl-CoA) | (S)-3-Hydroxytetradecanoyl-CoA <=> H2O + Trans-Tetradec-2-enoyl-CoA | cytosol | 4.2.1.74 | WP_008916130.1 or WP_008916868.1 | -
Acyl-CoA dehydrogenase (octadecanoyl-CoA) | Flavin adenine dinucleotide oxidized + Stearoyl-CoA (n-C18:0CoA) <=> Flavin adenine dinucleotide reduced + Trans-Octadec-2-enoyl-CoA | cytosol | - | WP_008914951.1 | -
3-cis-2-trans-enoyl-CoA isomerase | Octadecenoyl-CoA (n-C18:1CoA) <=> Trans-Octadec-2-enoyl-CoA | cytosol | 5.3.3.8 | WP_008916868.1 | -
3-hydroxyacyl-CoA dehydratase (3-hydroxyoctadecanoyl-CoA) | (S)-3-Hydroxyoctadecanoyl-CoA <=> H2O + Trans-Octadec-2-enoyl-CoA | cytosol | 4.2.1.134 | WP_008916130.1 or WP_008916868.1 | -
3-cis-2-trans-enoyl-CoA isomerase | Hexadecenoyl-CoA (n-C16:1CoA) <=> Trans-Hexadec-2-enoyl-CoA | cytosol | 5.3.3.8 | WP_008916868.1 | -
Acyl-CoA dehydrogenase (hexadecanoyl-CoA) | Flavin adenine dinucleotide oxidized + Palmitoyl-CoA (n-C16:0CoA) <=> Flavin adenine dinucleotide reduced + Trans-Hexadec-2-enoyl-CoA | cytosol | 1.3.99.3 | WP_008914951.1 | -
3-hydroxyacyl-CoA dehydratase (3-hydroxyhexadecanoyl-CoA) | (S)-3-Hydroxyhexadecanoyl-CoA <=> H2O + Trans-Hexadec-2-enoyl-CoA | cytosol | 4.2.1.74 | WP_008916130.1 or WP_008916868.1 | -
Acetyl-CoA C-acetyltransferase | 2 Acetyl-CoA <=> Acetoacetyl-CoA + Coenzyme A | cytosol | 2.3.1.9 | WP_008916131.1 or WP_008916869.1 | -
3-hydroxyacyl-CoA dehydrogenase (acetoacetyl-CoA) | Acetoacetyl-CoA + H+ + Nicotinamide adenine dinucleotide - reduced <=> (S)-3-Hydroxybutanoyl-CoA + Nicotinamide adenine dinucleotide | cytosol | 1.1.1.35 | WP_008916130.1 or WP_008916868.1 | -
3-hydroxyacyl-CoA dehydrogenase (acetoacetyl-CoA) | (S)-3-Hydroxybutanoyl-CoA + Nicotinamide adenine dinucleotide => Acetoacetyl-CoA + H+ + Nicotinamide adenine dinucleotide - reduced | cytosol | 1.1.1.35 | WP_008916130.1 or WP_008916868.1 | -
3-ketoacyl-CoA thiolase | Acetoacetyl-CoA + Coenzyme A => 2 Acetyl-CoA | cytosol | 2.3.1.9 | WP_008916131.1 or WP_008916869.1 | -
Acetyl-CoA C-acyltransferase (butanoyl-CoA) (r) | Acetyl-CoA + Butanoyl-CoA <=> 3-Oxohexanoyl-CoA + Coenzyme A | cytosol | 2.3.1.9 | WP_008916131.1 or WP_008916869.1 | -
3-hydroxyacyl-CoA dehydrogenase (3-oxohexanoyl-CoA) | 3-Oxohexanoyl-CoA + H+ + Nicotinamide adenine dinucleotide - reduced <=> (S)-3-Hydroxyhexanoyl-CoA + Nicotinamide adenine dinucleotide | cytosol | 1.1.1.35 | WP_008916130.1 or WP_008916868.1 | -
3-hydroxyacyl-CoA dehydrogenase (3-oxohexanoyl-CoA) | (S)-3-Hydroxyhexanoyl-CoA + Nicotinamide adenine dinucleotide => 3-Oxohexanoyl-CoA + H+ + Nicotinamide adenine dinucleotide - reduced | cytosol | 1.1.1.35 | WP_008916130.1 or WP_008916868.1 | -
Acetyl-CoA C-acyltransferase (hexanoyl-CoA) (r) | Acetyl-CoA + Hexanoyl-CoA (n-C6:0CoA) <=> 3-Oxooctanoyl-CoA + Coenzyme A | cytosol | 2.3.1.9 | WP_008916131.1 or WP_008916869.1 | -
3-hydroxyacyl-CoA dehydrogenase (3-oxooctanoyl-CoA) | 3-Oxooctanoyl-CoA + H+ + Nicotinamide adenine dinucleotide - reduced <=> (S)-3-Hydroxyoctanoyl-CoA + Nicotinamide adenine dinucleotide | cytosol | 1.1.1.35 | WP_008916130.1 or WP_008916868.1 | -
3-hydroxyacyl-CoA dehydrogenase (3-oxooctanoyl-CoA) | (S)-3-Hydroxyoctanoyl-CoA + Nicotinamide adenine dinucleotide => 3-Oxooctanoyl-CoA + H+ + Nicotinamide adenine dinucleotide - reduced | cytosol | 1.1.1.35 | WP_008916130.1 or WP_008916868.1 | -
Acetyl-CoA C-acyltransferase (octanoyl-CoA) (r) | Acetyl-CoA + Octanoyl-CoA (n-C8:0CoA) <=> 3-Oxodecanoyl-CoA + Coenzyme A | cytosol | 2.3.1.9 | WP_008916131.1 or WP_008916869.1 | -
3-hydroxyacyl-CoA dehydrogenase (3-oxodecanoyl-CoA) | 3-Oxodecanoyl-CoA + H+ + Nicotinamide adenine dinucleotide - reduced <=> (S)-3-Hydroxydecanoyl-CoA + Nicotinamide adenine dinucleotide | cytosol | 1.1.1.35 | WP_008916130.1 or WP_008916868.1 | -
3-hydroxyacyl-CoA dehydratase (3-hydroxydecanoyl-CoA) | (S)-3-Hydroxydecanoyl-CoA <=> Trans-Dec-2-enoyl-CoA + H2O | cytosol | 4.2.1.74 | WP_008916130.1 or WP_008916868.1 | -
Acyl-CoA dehydrogenase (decanoyl-CoA) | Decanoyl-CoA (n-C10:0CoA) + Flavin adenine dinucleotide oxidized <=> Trans-Dec-2-enoyl-CoA + Flavin adenine dinucleotide reduced | cytosol | 1.3.99.3 | WP_008914951.1 | -
3-hydroxyacyl-CoA dehydrogenase (3-oxodecanoyl-CoA) | (S)-3-Hydroxydecanoyl-CoA + Nicotinamide adenine dinucleotide => 3-Oxodecanoyl-CoA + H+ + Nicotinamide adenine dinucleotide - reduced | cytosol | 1.1.1.35 | WP_008916130.1 or WP_008916868.1 | -
Acetyl-CoA C-acyltransferase (dodecanoyl-CoA) (r) | Acetyl-CoA + Dodecanoyl-CoA (n-C12:0CoA) <=> 3-Oxotetradecanoyl-CoA + Coenzyme A | cytosol | 2.3.1.9 | WP_008916131.1 or WP_008916869.1 | -
3-hydroxyacyl-CoA dehydrogenase (3-oxotetradecanoyl-CoA) | 3-Oxotetradecanoyl-CoA + H+ + Nicotinamide adenine dinucleotide - reduced <=> (S)-3-Hydroxytetradecanoyl-CoA + Nicotinamide adenine dinucleotide | cytosol | 1.1.1.35 | WP_008916130.1 or WP_008916868.1 | -
3-hydroxyacyl-CoA dehydrogenase (3-oxotetradecanoyl-CoA) | (S)-3-Hydroxytetradecanoyl-CoA + Nicotinamide adenine dinucleotide => 3-Oxotetradecanoyl-CoA + H+ + Nicotinamide adenine dinucleotide - reduced | cytosol | 1.1.1.35 | WP_008916130.1 or WP_008916868.1 | -
Acetyl-CoA C-acyltransferase (tetradecanoyl-CoA) (r) | Acetyl-CoA + Tetradecanoyl-CoA (n-C14:0CoA) <=> 3-Oxohexadecanoyl-CoA + Coenzyme A | cytosol | 2.3.1.9 | WP_008916131.1 or WP_008916869.1 | -
3-hydroxyacyl-CoA dehydrogenase (3-oxohexadecanoyl-CoA) | 3-Oxohexadecanoyl-CoA + H+ + Nicotinamide adenine dinucleotide - reduced <=> (S)-3-Hydroxyhexadecanoyl-CoA + Nicotinamide adenine dinucleotide | cytosol | 1.1.1.35 | WP_008916130.1 or WP_008916868.1 | -
3-hydroxyacyl-CoA dehydrogenase (3-oxohexadecanoyl-CoA) | (S)-3-Hydroxyhexadecanoyl-CoA + Nicotinamide adenine dinucleotide => 3-Oxohexadecanoyl-CoA + H+ + Nicotinamide adenine dinucleotide - reduced | cytosol | 1.1.1.35 | WP_008916130.1 or WP_008916868.1 | -
Acetyl-CoA acyltransferase (hexadecanoyl-CoA), (r) | 3-Oxooctadecanoyl-CoA + Coenzyme A <=> Acetyl-CoA + Palmitoyl-CoA (n-C16:0CoA) | cytosol | - | WP_008916131.1 or WP_008916869.1 | -
Acetyl-CoA carboxylase | Acetyl-CoA + ATP + Bicarbonate => ADP + H+ + Malonyl-CoA + Phosphate | cytosol | 6.4.1.2 | WP_008914657.1 and WP_008914658.1 and WP_008916607.1 and WP_043892883.1 | -
Malonyl-CoA-ACP transacylase | Acyl carrier protein + Malonyl-CoA <=> Coenzyme A + Malonyl-[acyl-carrier protein] | cytosol | 2.3.1.86 | WP_008915946.1 or (WP_008915944.1 and WP_008915946.1) | -
Fatty acid biosynthesis (n-C12:0) | Acetoacetyl-ACP + 14 H+ + 4 Malonyl-[acyl-carrier protein] + 10 Nicotinamide adenine dinucleotide phosphate - reduced => 4 Acyl carrier protein + 4 CO2 + Dodecanoyl-ACP (n-C12:0ACP) + 5 H2O + 10 Nicotinamide adenine dinucleotide phosphate | cytosol | - | (WP_008915255.1 and WP_008915528.1 and WP_008915943.1 and WP_008915945.1) or (WP_008915255.1 and WP_008915528.1 and WP_008915945.1 and WP_008916114.1) or (WP_008915528.1 and WP_008915943.1 and WP_008915945.1 and WP_008916612.1) or (WP_008915528.1 and WP_008915945.1 and WP_008916114.1 and WP_008916612.1) | -
Acetyl-CoA ACP transacylase | Acyl carrier protein + Acetyl-CoA <=> Acetyl-ACP + Coenzyme A | cytosol | 2.3.1.86 | WP_008915947.1 or (WP_008915944.1 and WP_008915947.1) | -
Beta-ketoacyl-ACP synthase | Acetyl-ACP + H+ + Malonyl-[acyl-carrier protein] => Acyl carrier protein + Acetoacetyl-ACP + CO2 | cytosol | 2.3.1.86 | WP_008915943.1 or WP_008916114.1 | -
Fatty acid biosynthesis (n-C14:0) | Acetoacetyl-ACP + 17 H+ + 5 Malonyl-[acyl-carrier protein] + 12 Nicotinamide adenine dinucleotide phosphate - reduced => 5 Acyl carrier protein + 5 CO2 + 6 H2O + Myristoyl-ACP (n-C14:0ACP) + 12 Nicotinamide adenine dinucleotide phosphate | cytosol | - | (WP_008915255.1 and WP_008915528.1 and WP_008915943.1 and WP_008915945.1) or (WP_008915255.1 and WP_008915528.1 and WP_008915945.1 and WP_008916114.1) or (WP_008915528.1 and WP_008915943.1 and WP_008915945.1 and WP_008916612.1) or (WP_008915528.1 and WP_008915945.1 and WP_008916114.1 and WP_008916612.1) | -
Phosphatidic acid synthase (Ecoli) | Glycerol 3-phosphate + 0.14 Cis-hexadec-9-enoyl-[acyl-carrier protein] (n-C16:1) + 0.04 Myristoyl-ACP (n-C14:0ACP) + Cis-octadec-11-enoyl-[acyl-carrier protein] (n-C18:1) + 0.72 Palmitoyl-ACP (n-C16:0ACP) + 0.1 Cis-tetradec-7-enoyl-[acyl-carrier protein] (n-C14:1) => 2 Acyl carrier protein + 0.02 Phosphatidate (E.coli) | cytosol | - | WP_008914772.1 and WP_008916954.1 | -
CDP-Diacylglycerol synthetase (Ecoli) | CTP + H+ + 0.02 Phosphatidate (E.coli) <=> Diphosphate + 0.02 CDPdiacylglycerol (E coli) | cytosol | - | WP_008916617.1 | -
Phosphatidylglycerol synthase (Ecoli) | Glycerol 3-phosphate + 0.02 CDPdiacylglycerol (E coli) <=> CMP + H+ + 0.02 Phosphatidylglycerophosphate (Ecoli) | cytosol | - | WP_008915410.1 | -
Phosphatidylglycerol phosphate phosphatase (Ecoli) | H2O + 0.02 Phosphatidylglycerophosphate (Ecoli) => Phosphate + 0.02 Phosphatidylglycerol (Ecoli) | cytosol | 3.1.3.27 | - | -
Phosphatidylserine syntase (Ecoli) | L-Serine + 0.02 CDPdiacylglycerol (E coli) <=> CMP + H+ + 0.02 Phosphatidylserine (Ecoli) | cytosol | - | WP_043892658.1 | -
Phosphatidylserine decarboxylase (Ecoli) | H+ + 0.02 Phosphatidylserine (Ecoli) => CO2 + 0.02 Phosphatidylethanolamine (ecoli) | cytosol | 4.1.1.65 | - | -
Fatty acid biosynthesis (n-C14:1) | Acetoacetyl-ACP + 16 H+ + 5 Malonyl-[acyl-carrier protein] + 11 Nicotinamide adenine dinucleotide phosphate - reduced => 5 Acyl carrier protein + 5 CO2 + 6 H2O + 11 Nicotinamide adenine dinucleotide phosphate + Cis-tetradec-7-enoyl-[acyl-carrier protein] (n-C14:1) | cytosol | - | WP_008915255.1 and WP_008915528.1 and WP_008915945.1 and WP_008916114.1 and WP_008916612.1 | -
Fatty acid biosynthesis (n-C16:0) | Acetoacetyl-ACP + 20 H+ + 6 Malonyl-[acyl-carrier protein] + 14 Nicotinamide adenine dinucleotide phosphate - reduced => 6 Acyl carrier protein + 6 CO2 + 7 H2O + 14 Nicotinamide adenine dinucleotide phosphate + Palmitoyl-ACP (n-C16:0ACP) | cytosol | - | (WP_008915255.1 and WP_008915528.1 and WP_008915943.1 and WP_008915945.1) or (WP_008915255.1 and WP_008915528.1 and WP_008915945.1 and WP_008916114.1) or (WP_008915528.1 and WP_008915943.1 and WP_008915945.1 and WP_008916612.1) or (WP_008915528.1 and WP_008915945.1 and WP_008916114.1 and WP_008916612.1) | -
Fatty acid biosynthesis (n-C16:1) | Acetoacetyl-ACP + 19 H+ + 6 Malonyl-[acyl-carrier protein] + 13 Nicotinamide adenine dinucleotide phosphate - reduced => 6 Acyl carrier protein + 6 CO2 + 7 H2O + Cis-hexadec-9-enoyl-[acyl-carrier protein] (n-C16:1) + 13 Nicotinamide adenine dinucleotide phosphate | cytosol | - | WP_008915255.1 and WP_008915528.1 and WP_008915945.1 and WP_008916114.1 and WP_008916612.1 | -
Fatty acid biosynthesis (n-C18:1) | Acetoacetyl-ACP + 22 H+ + 7 Malonyl-[acyl-carrier protein] + 15 Nicotinamide adenine dinucleotide phosphate - reduced => 7 Acyl carrier protein + 7 CO2 + 8 H2O + 15 Nicotinamide adenine dinucleotide phosphate + Cis-octadec-11-enoyl-[acyl-carrier protein] (n-C18:1) | cytosol | - | WP_008915255.1 and WP_008915528.1 and WP_008915943.1 and WP_008915945.1 and WP_008916114.1 and WP_008916612.1 | -
3-hydroxy-myristoyl-ACP synthesis | Dodecanoyl-ACP (n-C12:0ACP) + 2 H+ + Malonyl-[acyl-carrier protein] + Nicotinamide adenine dinucleotide phosphate - reduced => (R)-3-Hydroxytetradecanoyl-[acyl-carrier protein] + Acyl carrier protein + CO2 + Nicotinamide adenine dinucleotide phosphate | cytosol | - | (WP_008915943.1 and WP_008915945.1) or (WP_008915945.1 and WP_008916114.1) | -
Beta-ketoacyl-ACP synthase (2) | Acetyl-CoA + H+ + Malonyl-[acyl-carrier protein] => Acetoacetyl-ACP + CO2 + Coenzyme A | cytosol | 2.3.1.180 | WP_008915947.1 | -
Malonyl-ACP decarboxylase | H+ + Malonyl-[acyl-carrier protein] => Acetyl-ACP + CO2 | cytosol | 4.1.1.87 | WP_008916114.1 | -
Acetyl-CoA C-acyltransferase (decanoyl-CoA) (r) | 3-Oxododecanoyl-CoA + Coenzyme A => Acetyl-CoA + Decanoyl-CoA (n-C10:0CoA) | cytosol | 2.3.1.9 | WP_008916131.1 or WP_008916869.1 | -
3-hydroxyacyl-CoA dehydrogenase (3-oxododecanoyl-CoA) | 3-Oxododecanoyl-CoA + H+ + Nicotinamide adenine dinucleotide - reduced <=> (S)-3-Hydroxydodecanoyl-CoA + Nicotinamide adenine dinucleotide | cytosol | 1.1.1.35 | WP_008916130.1 or WP_008916868.1 | -
3-hydroxyacyl-CoA dehydrogenase (3-oxododecanoyl-CoA) | (S)-3-Hydroxydodecanoyl-CoA + Nicotinamide adenine dinucleotide => 3-Oxododecanoyl-CoA + H+ + Nicotinamide adenine dinucleotide - reduced | cytosol | 1.1.1.35 | WP_008916130.1 or WP_008916868.1 | -
3-hydroxyacyl-CoA dehydrogenase (3-oxooctadecanoyl-CoA), peroxisomal | 3-Oxooctadecanoyl-CoA + H+ + Nicotinamide adenine dinucleotide - reduced <=> (S)-3-Hydroxyoctadecanoyl-CoA + Nicotinamide adenine dinucleotide | cytosol | 1.1.1.35 | WP_008916130.1 or WP_008916868.1 | -
3-hydroxyacyl-CoA dehydrogenase (3-oxooctadecanoyl-CoA) | (S)-3-Hydroxyoctadecanoyl-CoA + Nicotinamide adenine dinucleotide => 3-Oxooctadecanoyl-CoA + H+ + Nicotinamide adenine dinucleotide - reduced | cytosol | 1.1.1.35 | WP_008916130.1 or WP_008916868.1 | -

Genes: WP_008916131.1, WP_008916869.1, WP_008914657.1, WP_008914658.1, WP_008916607.1, WP_043892883.1, WP_008914951.1, WP_008915947.1, WP_008915944.1, WP_008915255.1, WP_008915528.1, WP_008915943.1, WP_008915945.1, WP_008916114.1, WP_008916612.1, WP_008916868.1, WP_008916617.1, WP_008916130.1, WP_008915946.1, WP_008914772.1, WP_008916954.1, WP_008915410.1, WP_043892658.1

Subsystem: Membrane Lipid Metabolism